Cardiolipin Biosynthesis CL(18:2(9Z,12Z)/20:0/20:4(8Z,11Z,14Z,17Z)/20:4(8Z,11Z,14Z,17Z)) (SMP0085379, PW086397)

Organism: Caenorhabditis elegans
Category: Metabolic

Summary
Cardiolipin (CL) is an important component of the inner mitochondrial membrane where it constitutes about 20% of the total lipid composition. It is essential for the optimal function of numerous enzymes that are involved in mitochondrial energy metabolism (Wikipedia). Cardiolipin biosynthesis occurs mainly in the mitochondria, but there also exists an alternative synthesis route for CDP-diacylglycerol that takes place in the endoplasmic reticulum. This second route may supplement this pathway. All membrane-localized enzymes are coloured dark green in the image. First, dihydroxyacetone phosphate (or glycerone phosphate) from glycolysis is used by the cytosolic enzyme glycerol-3-phosphate dehydrogenase [NAD(+)] to synthesize sn-glycerol 3-phosphate. Second, the mitochondrial outer membrane enzyme glycerol-3-phosphate acyltransferase esterifies an acyl-group to the sn-1 position of sn-glycerol 3-phosphate to form 1-acyl-sn-glycerol 3-phosphate (lysophosphatidic acid or LPA). Third, the enzyme 1-acyl-sn-glycerol-3-phosphate acyltransferase converts LPA into phosphatidic acid (PA or 1,2-diacyl-sn-glycerol 3-phosphate) by esterifying an acyl-group to the sn-2 position of the glycerol backbone. PA is then transferred to the inner mitochondrial membrane to continue cardiolipin synthesis. Fourth, magnesium-dependent phosphatidate cytidylyltransferase catalyzes the conversion of PA into CDP-diacylglycerol. Fifth, CDP-diacylglycerol--glycerol-3-phosphate 3-phosphatidyltransferase synthesizes phosphatidylglycerophosphate (PGP). Sixth, phosphatidylglycerophosphatase and protein-tyrosine phosphatase dephosphorylates PGP to form phosphatidylglycerol (PG). Last, cardiolipin synthase catalyzes the synthesis of cardiolipin by transferring a phosphatidyl group from a second CDP-diacylglycerol to PG.

Reactions and transport
1. NADH + Dihydroxyacetone phosphate + Hydrogen Ion => NAD + Glycerol 3-phosphate; catalyst: Glycerol-3-phosphate dehydrogenase [NAD(+)], cytoplasmic (gpdh-2)
2. Linoleoyl-CoA + Glycerol 3-phosphate => Coenzyme A + LPA(18:2(9Z,12Z)/0:0); catalyst: Probable glycerol-3-phosphate acyltransferase, mitochondrial (acl-6)
3. Eicosanoyl-CoA + LPA(18:2(9Z,12Z)/0:0) => Coenzyme A + PA(18:2(9Z,12Z)/20:0); catalyst: Putative 1-acyl-sn-glycerol-3-phosphate acyltransferase acl-1 (acl-1)
4. Transport: PA(18:2(9Z,12Z)/20:0) [Mitochondrial Outer Membrane] => PA(18:2(9Z,12Z)/20:0) [Mitochondrial Inner Membrane]
5. PA(18:2(9Z,12Z)/20:0) + Cytidine triphosphate => CDP-DG(18:2(9Z,12Z)/20:0) + Pyrophosphate; catalyst: Phosphatidate cytidylyltransferase (cdgs-1); EC 2.7.7.41
6. CDP-DG(18:2(9Z,12Z)/20:0) + Glycerol 3-phosphate => PGP(18:2(9Z,12Z)/20:0) + Cytidine monophosphate; catalyst: CDP-diacylglycerol--glycerol-3-phosphate 3-phosphatidyltransferase (pgs-1); EC 2.7.8.5
7. PGP(18:2(9Z,12Z)/20:0) + Water => PG(18:2(9Z,12Z)/20:0) + Phosphate; catalyst: Uncharacterized protein (F13D11.3)
8. PG(18:2(9Z,12Z)/20:0) + CDP-DG(20:4(8Z,11Z,14Z,17Z)/20:4(8Z,11Z,14Z,17Z)) => Cytidine monophosphate + CL(18:2(9Z,12Z)/20:0/20:4(8Z,11Z,14Z,17Z)/20:4(8Z,11Z,14Z,17Z)); catalyst: Probable cardiolipin synthase (CMP-forming) (crls-1)

Linked pathways
Glycolysis via Dihydroxyacetone phosphate

Proteins
Probable glycerol-3-phosphate dehydrogenase 2 (gpdh-2, P34517); Probable cardiolipin synthase (CMP-forming) (crls-1, O01916); Uncharacterized protein (F13D11.3, Q19388); CDP-diacylglycerol--glycerol-3-phosphate 3-phosphatidyltransferase (pgs-1, Q9BL79); Phosphatidate cytidylyltransferase (cdgs-1, P53439); Putative 1-acyl-sn-glycerol-3-phosphate acyltransferase acl-1 (acl-1, Q93841); Probable glycerol-3-phosphate acyltransferase, mitochondrial (acl-6, Q22949)

Metabolites
CDP-DG(18:2(9Z,12Z)/20:0); CDP-DG(20:4(8Z,11Z,14Z,17Z)/20:4(8Z,11Z,14Z,17Z)); CL(18:2(9Z,12Z)/20:0/20:4(8Z,11Z,14Z,17Z)/20:4(8Z,11Z,14Z,17Z)); Coenzyme A; Cytidine monophosphate; Cytidine triphosphate; Dihydroxyacetone phosphate; Eicosanoyl-CoA; Glycerol 3-phosphate; Hydrogen Ion; LPA(18:2(9Z,12Z)/0:0); Linoleoyl-CoA; NAD; NADH; PA(18:2(9Z,12Z)/20:0); PG(18:2(9Z,12Z)/20:0); PGP(18:2(9Z,12Z)/20:0); Phosphate; Pyrophosphate; Water